Glycine, serine, alanine, and threonine metabolism in Cellulomonas massiliensis JC225
Subsystem of AGORA2 Cellulomonas massiliensis JC225, a genome-scale metabolic model of Cellulomonas massiliensis JC225, version 2.01. It holds 17 reactions and 19 genes.

1. aspartate kinase, irreversible (ASPKi)
   L-aspartate + ATP => 4-Phospho-L-aspartate + ADP  (cytosol)
   Genes: HGCM_RS02360

2. aspartate-semialdehyde dehydrogenase (ASAD), EC 1.2.1.11
   L-Aspartate 4-semialdehyde + NADP+ + phosphate <=> 4-Phospho-L-aspartate + H+ + NADPH  (cytosol)
   Genes: HGCM_RS02355

3. homoserine dehydrogenase (NADH) (HSDx), EC 1.1.1.3
   L-homoserine + NAD+ <=> L-Aspartate 4-semialdehyde + H+ + NADH  (cytosol)
   Genes: HGCM_RS00230

4. homoserine dehydrogenase (NADPH) (HSDy), EC 1.1.1.3
   L-homoserine + NADP+ <=> L-Aspartate 4-semialdehyde + H+ + NADPH  (cytosol)
   Genes: HGCM_RS00230

5. homoserine kinase (HSK), EC 2.7.1.39
   ATP + L-homoserine => ADP + H+ + O-phosphonato-L-homoserine(2-)  (cytosol)
   Genes: HGCM_RS00220

6. Threonine Synthase (THRS), EC 4.2.3.1
   H2O + O-phosphonato-L-homoserine(2-) => phosphate + L-threonine  (cytosol)
   Genes: HGCM_RS00225

7. Threonine aldolase (THRAi)
   L-threonine => Acetaldehyde + Glycine  (cytosol)
   Genes: HGCM_RS12515

8. glycine-cleavage complex (GCCa), EC 1.4.4.2
   Glycine + H+ + Lipoylprotein => S-Aminomethyldihydrolipoylprotein + CO2  (cytosol)
   Genes: HGCM_RS04635

9. glycine cleavage complex (GCCb), EC 2.1.2.10
   S-Aminomethyldihydrolipoylprotein + 5,6,7,8-Tetrahydrofolate => Dihydrolipolprotein + 5,10-Methylenetetrahydrofolate + Ammonium  (cytosol)
   Genes: HGCM_RS04640 and HGCM_RS04645

10. glycine-cleavage complex (GCCc), EC 1.8.1.4
   Dihydrolipolprotein + NAD+ => H+ + Lipoylprotein + NADH  (cytosol)
   Genes: HGCM_RS00410 or (HGCM_RS04645 and HGCM_RS04635) or unknown genes and HGCM_RS04645)

11. Glycine Hydroxymethyltransferase, Reversible (GHMT2r), EC 2.1.2.1
   L-serine + 5,6,7,8-Tetrahydrofolate <=> Glycine + H2O + 5,10-Methylenetetrahydrofolate  (cytosol)
   Genes: HGCM_RS08680

12. glycine C-acetyltransferase (GLYAT), EC 2.3.1.29
   Acetyl-CoA + Glycine <=> L-2-amino-3-oxobutanoic acid + CoA  (cytosol)
   Genes: HGCM_RS15305

13. L-threonine dehydrogenase (THRD), EC 1.1.1.103
   NAD+ + L-threonine => L-2-amino-3-oxobutanoic acid + H+ + NADH  (cytosol)
   Genes: HGCM_RS15300

14. L-Threonine Deaminase (THRD_L), EC 4.3.1.19
   L-threonine => 2-Oxobutanoate + Ammonium  (cytosol)
   Genes: HGCM_RS07775

15. 3-Phospho-D-glycerateNAD+ 2-oxidoreductase (PGCDr), EC 1.1.1.95
   3-Phospho-D-glycerate + NAD+ <=> 3-phosphonatooxypyruvate(3-) + H+ + NADH  (cytosol)
   Genes: HGCM_RS10085 or HGCM_RS13960

16. Phosphoserine Transaminase (PSERT), EC 2.6.1.52
   3-phosphonatooxypyruvate(3-) + L-glutamate => 2-Oxoglutarate + O-Phospho-L-serine  (cytosol)
   Genes: HGCM_RS17345

17. Phosphoserine Phosphatase (L-Serine) (PSP_L), EC 3.1.3.3
   H2O + O-Phospho-L-serine => phosphate + L-serine  (cytosol)
   Genes: HGCM_RS07395 or HGCM_RS13415

Genes: HGCM_RS02355, HGCM_RS02360, HGCM_RS04635, HGCM_RS04640, HGCM_RS04645, HGCM_RS00410, HGCM_RS08680, HGCM_RS15305, HGCM_RS00230, HGCM_RS00220, HGCM_RS10085, HGCM_RS13960, HGCM_RS17345, HGCM_RS07395, HGCM_RS13415, HGCM_RS12515, HGCM_RS15300, HGCM_RS07775, HGCM_RS00225